One subsystem of AGORA2 Acinetobacter lwoffii ERR2221242, a genome-scale metabolic model of Acinetobacter lwoffii ERR2221242, version 2.01: 18 reactions and 21 genes.

1. aspartate kinase, irreversible
   L-aspartate + ATP => 4-Phospho-L-aspartate + ADP  (cytosol)
   Genes: ERR2221242.contigs.RAST.CDS.2961

2. aspartate-semialdehyde dehydrogenase, EC 1.2.1.11
   L-Aspartate 4-semialdehyde + NADP+ + phosphate <=> 4-Phospho-L-aspartate + H+ + NADPH  (cytosol)
   Genes: ERR2221242.contigs.RAST.CDS.1170

3. choline dehydrogenase, EC 1.1.1.-, 1.1.1.1
   Choline + NAD+ => betaine aldehyde + H+ + NADH  (cytosol)
   Genes: ERR2221242.contigs.RAST.CDS.1206

4. betaine-aldehyde dehydrogenase, EC 1.2.1.8
   betaine aldehyde + H2O + NAD+ => glycine betaine + 2 H+ + NADH  (cytosol)
   Genes: ERR2221242.contigs.RAST.CDS.1205

5. betaine-aldehyde dehydrogenase, EC 1.2.1.8
   betaine aldehyde + H2O + NADP+ => glycine betaine + 2 H+ + NADPH  (cytosol)
   Genes: ERR2221242.contigs.RAST.CDS.1205

6. glycine cleavage complex, EC 2.1.2.10
   S-Aminomethyldihydrolipoylprotein + 5,6,7,8-Tetrahydrofolate => Dihydrolipolprotein + 5,10-Methylenetetrahydrofolate + Ammonium  (cytosol)
   Genes: unknown gene and ERR2221242.contigs.RAST.CDS.2497

7. glycine-cleavage complex, EC 1.8.1.4
   Dihydrolipolprotein + NAD+ => H+ + Lipoylprotein + NADH  (cytosol)
   Genes: ERR2221242.contigs.RAST.CDS.1413 or (unknown gene and ERR2221242.contigs.RAST.CDS.2497) or (ERR2221242.contigs.RAST.CDS.2497 and unknown genes

8. Glycine Hydroxymethyltransferase, Reversible, EC 2.1.2.1
   L-serine + 5,6,7,8-Tetrahydrofolate <=> Glycine + H2O + 5,10-Methylenetetrahydrofolate  (cytosol)
   Genes: ERR2221242.contigs.RAST.CDS.3006

9. glycerate dehydrogenase, EC 1.1.1.29
   H+ + 3-hydroxypyruvate + NADH <=> D-glycerate + NAD+  (cytosol)
   Genes: ERR2221242.contigs.RAST.CDS.1253

10. Glycerate dehydrogenase (NADP), EC 1.1.1.79, 1.1.1.81
   H+ + 3-hydroxypyruvate + NADPH <=> D-glycerate + NADP+  (cytosol)
   Genes: ERR2221242.contigs.RAST.CDS.1253

11. homoserine dehydrogenase (NADH), EC 1.1.1.3
   L-homoserine + NAD+ <=> L-Aspartate 4-semialdehyde + H+ + NADH  (cytosol)
   Genes: ERR2221242.contigs.RAST.CDS.2378

12. homoserine dehydrogenase (NADPH), EC 1.1.1.3
   L-homoserine + NADP+ <=> L-Aspartate 4-semialdehyde + H+ + NADPH  (cytosol)
   Genes: ERR2221242.contigs.RAST.CDS.2378

13. homoserine kinase, EC 2.7.1.39
   ATP + L-homoserine => ADP + H+ + O-phosphonato-L-homoserine(2-)  (cytosol)
   Genes: ERR2221242.contigs.RAST.CDS.2476 or ERR2221242.contigs.RAST.CDS.1548

14. Threonine Synthase, EC 4.2.3.1
   H2O + O-phosphonato-L-homoserine(2-) => phosphate + L-threonine  (cytosol)
   Genes: ERR2221242.contigs.RAST.CDS.2379

15. L-Threonine Deaminase, EC 4.3.1.19
   L-threonine => 2-Oxobutanoate + Ammonium  (cytosol)
   Genes: ERR2221242.contigs.RAST.CDS.2759

16. 3-Phospho-D-glycerateNAD+ 2-oxidoreductase, EC 1.1.1.95
   3-Phospho-D-glycerate + NAD+ <=> 3-phosphonatooxypyruvate(3-) + H+ + NADH  (cytosol)
   Genes: ERR2221242.contigs.RAST.CDS.416 or ERR2221242.contigs.RAST.CDS.1112 or ERR2221242.contigs.RAST.CDS.2582

17. Phosphoserine Transaminase, EC 2.6.1.52
   3-phosphonatooxypyruvate(3-) + L-glutamate => 2-Oxoglutarate + O-Phospho-L-serine  (cytosol)
   Genes: ERR2221242.contigs.RAST.CDS.351

18. Phosphoserine Phosphatase (L-Serine), EC 3.1.3.3
   H2O + O-Phospho-L-serine => phosphate + L-serine  (cytosol)
   Genes: ERR2221242.contigs.RAST.CDS.2047 or ERR2221242.contigs.RAST.CDS.1151 or ERR2221242.contigs.RAST.CDS.46 or ERR2221242.contigs.RAST.CDS.2476 or ERR2221242.contigs.RAST.CDS.2873

Subsystem: Glycine, serine, alanine, and threonine metabolism